Cardiolipin Biosynthesis CL(i-16:0/i-16:0/17:0/21:0) (PW546029)

Organism: Mus musculus
Category: Metabolic
Propagated by homology from PW466509

Reactions among these elements:
1. Dihydroxyacetone phosphate + NADH => Glycerol 3-phosphate + NAD; catalyst: Glycerol-3-phosphate dehydrogenase [NAD(+)], cytoplasmic (Gpd1)

Proteins:
Glycerol-3-phosphate dehydrogenase [NAD(+)], cytoplasmic (Gpd1, P13707); Glycerol-3-phosphate dehydrogenase [NAD(+)], cytoplasmic (Gpd1, Q5DTS5); 1-Acyl-sn-glycerol-3-phosphate acyltransferase epsilon (Agpat5, Q9D1E8); 1-acyl-sn-glycerol-3-phosphate acyltransferase epsilon (Agpat5, Q8CGN6); Phosphatidate cytidylyltransferase 2 (Cds2, Q99L43); Phosphatidate cytidylyltransferase 2 (Cds2, Q6NSU1); CDP-diacylglycerol--glycerol-3-phosphate 3-phosphatidyltransferase, mitochondrial (Pgs1, Q8BHF7); CDP-diacylglycerol--glycerol-3-phosphate 3-phosphatidyltransferase, mitochondrial (Pgs1, Q8R4R7); Phosphatidylglycerophosphatase and protein-tyrosine phosphatase 1 (Ptpmt1, Q66GT5); Phosphatidylglycerophosphatase and protein-tyrosine phosphatase 1 (Ptpmt1, Q9D622); Glycerol-3-phosphate acyltransferase; Cardiolipin synthase

Genes in the diagram:
Gpam, Crls1

Metabolites:
CDP-DG(i-16:0/i-16:0); Coenzyme A; Cytidine monophosphate; Cytidine triphosphate; Dihydroxyacetone phosphate; Glycerol 3-phosphate; Hydrogen Ion; Isohexadecanoyl-CoA; NAD; NADH; PG(16:0/16:0); Phosphate; Pyrophosphate; Water

Description:
Cardiolipin (CL) is an important component of the inner mitochondrial membrane where it constitutes about 20% of the total lipid composition. It is essential for the optimal function of numerous enzymes that are involved in mitochondrial energy metabolism (Wikipedia). Cardiolipin biosynthesis occurs mainly in the mitochondria, but there also exists an alternative synthesis route for CDP-diacylglycerol that takes place in the endoplasmic reticulum. This second route may supplement this pathway. All membrane-localized enzymes are coloured dark green in the image. First, dihydroxyacetone phosphate (or glycerone phosphate) from glycolysis is used by the cytosolic enzyme glycerol-3-phosphate dehydrogenase [NAD(+)] to synthesize sn-glycerol 3-phosphate. Second, the mitochondrial outer membrane enzyme glycerol-3-phosphate acyltransferase esterifies an acyl-group to the sn-1 position of sn-glycerol 3-phosphate to form 1-acyl-sn-glycerol 3-phosphate (lysophosphatidic acid or LPA). Third, the enzyme 1-acyl-sn-glycerol-3-phosphate acyltransferase converts LPA into phosphatidic acid (PA or 1,2-diacyl-sn-glycerol 3-phosphate) by esterifying an acyl-group to the sn-2 position of the glycerol backbone. PA is then transferred to the inner mitochondrial membrane to continue cardiolipin synthesis. Fourth, magnesium-dependent phosphatidate cytidylyltransferase catalyzes the conversion of PA into CDP-diacylglycerol. Fifth, CDP-diacylglycerol--glycerol-3-phosphate 3-phosphatidyltransferase synthesizes phosphatidylglycerophosphate (PGP). Sixth, phosphatidylglycerophosphatase and protein-tyrosine phosphatase dephosphorylates PGP to form phosphatidylglycerol (PG). Last, cardiolipin synthase catalyzes the synthesis of cardiolipin by transferring a phosphatidyl group from a second CDP-diacylglycerol to PG. It requires a divalent metal cation cofactor.